Metabolic pathways - Sinorhizobium terangae (part 8 of 9)
KEGG pathway steg01100
Organism: Sinorhizobium terangae (Prokaryotes > Bacteria > Alphaproteobacteria > Sinorhizobium)
Derived from the reference map by orthology, which does not show that the pathway is active here.

## Further reactions
- NAD+ <=> NADP+. NADPH + NAD+ <=> NADP+ + NADH (R00112, EC 1.6.1.1). Catalysed by NAD(P) transhydrogenase: sthA (QA637_05950).
- NAD+ <=> NADP+. NADPH + NAD+ + H+ <=> NADP+ + NADH + H+ (R13176, EC 7.1.1.1). Catalysed by proton-translocating NAD(P)+ transhydrogenase subunit alpha: QA637_14490, QA637_14495; proton-translocating NAD(P)+ transhydrogenase subunit beta: QA637_14485.
- dGDP <=> dGTP. dGTP + Pyruvate <=> dGDP + Phosphoenolpyruvate (R01858, EC 2.7.1.40). Catalysed by pyruvate kinase: pyk.
- dGDP <=> dGMP. ATP + dGMP <=> ADP + dGDP (R02090, EC 2.7.4.8). Catalysed by guanylate kinase: gmk.
- dCDP <=> dCMP. ATP + dCMP <=> ADP + dCDP (R01665, EC 2.7.4.25). Catalysed by CMP/dCMP kinase: cmk.
- Links Enzyme N6-(lipoyl)lysine + 4-Methyl-2-oxopentanoate and [Dihydrolipoyllysine-residue (2-methylpropanoyl)transferase] S-(3-methylbutanoyl)dihydrolipoyllysine. 4-Methyl-2-oxopentanoate + Enzyme N6-(lipoyl)lysine <=> [Dihydrolipoyllysine-residue (2-methylpropanoyl)transferase] S-(3-methylbutanoyl)dihydrolipoyllysine + CO2 (R01702, EC 1.2.4.4). Catalysed by 2-oxoisovalerate dehydrogenase E1 component subunit alpha: QA637_14855; 2-oxoisovalerate dehydrogenase E1 component subunit beta: QA637_14860.
- L-Alanine <=> Pyruvate. L-Alanine + NAD+ + H2O <=> Pyruvate + Ammonia + NADH + H+ (R00396, EC 1.4.1.1). Catalysed by alanine dehydrogenase: ald (QA637_06470).
- L-Alanine <=> D-Alanine (R00401, EC 5.1.1.1). Catalysed by alanine racemase: alr (QA637_03785).
- (1R,6S)-1,6-Dihydroxycyclohexa-2,4-diene-1-carboxylate <=> Benzoate. Benzoate + NADPH + H+ + Oxygen <=> (1R,6S)-1,6-Dihydroxycyclohexa-2,4-diene-1-carboxylate + NADP+ (R05622, EC 1.14.12.10). Catalysed by benzoate/toluate 1,2-dioxygenase subunit alpha: QA637_26200; benzoate/toluate 1,2-dioxygenase subunit beta: benB; benzoate/toluate 1,2-dioxygenase reductase component: benC.
- 2,3-Dihydroxytoluene <=> 2-Hydroxy-6-keto-2,4-heptadienoate. 2,3-Dihydroxytoluene + Oxygen <=> 2-Hydroxy-6-keto-2,4-heptadienoate (R04089, EC 1.13.11.2). Catalysed by catechol 2,3-dioxygenase: QA637_03135.
- Formate <=> CO2. Formate + NAD+ <=> H+ + CO2 + NADH (R00519, EC 1.17.1.9). Catalysed by formate dehydrogenase: QA637_15235; formate dehydrogenase major subunit: fdhF (QA637_15290), fdnG (QA637_19380); formate dehydrogenase iron-sulfur subunit: QA637_15295, fdxH (QA637_19385); formate dehydrogenase subunit delta: QA637_15280; formate dehydrogenase subunit gamma: QA637_15300, QA637_19390.
- L-Citrulline <=> L-Arginine. L-Arginine + H2O <=> L-Citrulline + Ammonia (R00552, EC 3.5.3.6). Catalysed by arginine deiminase: arcA (QA637_21115), arcA (QA637_22300).
- D-Arginine <=> 5-Guanidino-2-oxopentanoate. D-Arginine + 2-Oxo acid <=> 5-Guanidino-2-oxopentanoate + D-Amino acid (R02924, EC 2.6.1.21). Catalysed by D-alanine transaminase: QA637_05530.
- L-Arginine <=> 5-Guanidino-2-oxopentanoate. L-Arginine + Pyruvate <=> 5-Guanidino-2-oxopentanoate + L-Alanine (R08197, EC 2.6.1.84). Catalysed by arginine:pyruvate transaminase: QA637_00960.
- Indole <=> L-Tryptophan. L-Serine + Indole <=> L-Tryptophan + H2O (R00674, EC 4.2.1.20). Catalysed by tryptophan synthase alpha chain: trpA; tryptophan synthase beta chain: trpB.
- 3-Dehydroshikimate <=> Shikimate. Shikimate + NAD+ <=> 3-Dehydroshikimate + NADH + H+ (R06847, EC 1.1.1.24). Catalysed by quinate/shikimate dehydrogenase (NAD+): QA637_20350.
- Pyridoxal phosphate <=> Pyridoxamine phosphate. Pyridoxamine phosphate + H2O + Oxygen <=> Pyridoxal phosphate + Ammonia + Hydrogen peroxide (R00277, EC 1.4.3.5). Catalysed by pyridoxamine 5'-phosphate oxidase: pdxH.
- Pyridoxamine phosphate <=> Pyridoxamine. ATP + Pyridoxamine <=> ADP + Pyridoxamine phosphate (R02493, EC 2.7.1.35). Catalysed by pyridoxine kinase: pdxY.
- D-Gluconic acid <=> D-Glucono-1,5-lactone. D-Glucono-1,5-lactone + H2O <=> D-Gluconic acid (R01519, EC 3.1.1.17). Catalysed by gluconolactonase: QA637_28225.
- D-Glucono-1,5-lactone <=> D-Glucose. D-Glucose + Ubiquinone <=> D-Glucono-1,5-lactone + Ubiquinol (R06620, EC 1.1.5.2). Catalysed by quinoprotein glucose dehydrogenase: QA637_03105.
- D-Gluconic acid <=> 6-Phospho-D-gluconate. ATP + D-Gluconic acid <=> ADP + 6-Phospho-D-gluconate (R01737, EC 2.7.1.12). Catalysed by gluconokinase: QA637_20475, QA637_24240.
- 2-Dehydro-3-deoxy-D-gluconate <=> (4S)-4,6-Dihydroxy-2,5-dioxohexanoate. 2-Dehydro-3-deoxy-D-gluconate + NAD+ <=> (4S)-4,6-Dihydroxy-2,5-dioxohexanoate + NADH + H+ (R01542, EC 1.1.1.127). Catalysed by 2-dehydro-3-deoxy-D-gluconate 5-dehydrogenase: kduD (QA637_20975).
- O-Phospho-L-serine <=> L-Cysteine. O-Phospho-L-serine + Hydrogen sulfide <=> L-Cysteine + Orthophosphate (R07274, EC 2.5.1.47). Catalysed by cysteine synthase: QA637_06495, cysK.
- Thymine <=> Thymidine. Thymidine + Orthophosphate <=> Thymine + 2-Deoxy-D-ribose 1-phosphate (R01570, EC 2.4.2.4). Catalysed by thymidine phosphorylase: deoA (QA637_17370).
- Thymidine <=> dTMP. ATP + Thymidine <=> ADP + dTMP (R01567, EC 2.7.1.21). Catalysed by thymidine kinase: QA637_11990.
- dTTP <=> dTMP. dTTP + H2O <=> dTMP + Diphosphate (R11323, EC 3.6.1.9, 3.6.1.-). Catalysed by nucleoside triphosphate diphosphatase: mazG; nucleoside triphosphate pyrophosphatase: QA637_01100, QA637_16710.
- Thymidine <=> dTMP. dTMP + H2O <=> Thymidine + Orthophosphate (R01569, EC 3.1.3.5, 3.1.3.89). Catalysed by 5'/3'-nucleotidase: surE; 5'-nucleotidase: QA637_03665; 5'-nucleotidase / UDP-sugar diphosphatase: QA637_14215.
- Toluene <=> o-Cresol. Toluene + Oxygen + NADH + H+ <=> o-Cresol + NAD+ + H2O (R03560, EC 1.14.13.243). Catalysed by phenol/toluene 2-monooxygenase (NADH) P5/A5: QA637_22950.
- o-Cresol <=> 2,3-Dihydroxytoluene. o-Cresol + Oxygen + NADH + H+ <=> 2,3-Dihydroxytoluene + NAD+ + H2O (R03608, EC 1.14.13.243). Catalysed by phenol/toluene 2-monooxygenase (NADH) P5/A5: QA637_22950.
- 7,8-Diaminononanoate <=> 8-Amino-7-(carboxyamino)nonanoate. 7,8-Diaminononanoate + CO2 <=> 8-Amino-7-(carboxyamino)nonanoate (R12933, EC 6.3.3.3). Catalysed by dethiobiotin synthetase: bioD.
- 3-Hydroxypimeloyl-CoA <=> 3-Oxopimeloyl-CoA. 3-Hydroxypimeloyl-CoA + NAD+ <=> 3-Oxopimeloyl-CoA + NADH + H+ (R05305, EC 1.1.1.35). Catalysed by 3-hydroxyacyl-CoA dehydrogenase / enoyl-CoA hydratase / 3-hydroxybutyryl-CoA epimerase: QA637_00790, QA637_24315.
- Biotin <=> Biotinyl-5'-AMP. ATP + Biotin <=> Diphosphate + Biotinyl-5'-AMP (R01074, EC 6.3.4.15). Catalysed by BirA family transcriptional regulator, biotin operon repressor / biotin---[acetyl-CoA-carboxylase] ligase: QA637_04555.
- Biotinyl-5'-AMP <=> Holo-[carboxylase]. Biotinyl-5'-AMP + Apo-[carboxylase] <=> AMP + Holo-[carboxylase] (R05145, EC 6.3.4.15). Catalysed by BirA family transcriptional regulator, biotin operon repressor / biotin---[acetyl-CoA-carboxylase] ligase: QA637_04555.
- (S)-Allantoin <=> (R)(-)-Allantoin (R03925, EC 5.1.99.3). Catalysed by allantoin racemase: QA637_24750.
- (S)-Ureidoglycine <=> (S)-Ureidoglycolate. (S)-Ureidoglycine + H2O <=> (S)-Ureidoglycolate + Ammonia (R05554, EC 3.5.3.26). Catalysed by (S)-ureidoglycine aminohydrolase: QA637_14945.
- (S)-Ureidoglycolate <=> Urea. (S)-Ureidoglycolate <=> Glyoxylate + Urea (R00776, EC 4.3.2.3). Catalysed by ureidoglycolate lyase: QA637_12140, QA637_24895.
- Urea <=> HCO3-. Urea + 2 H2O <=> HCO3- + 2 Ammonia (R13420, EC 3.5.1.5). Catalysed by urease subunit alpha: ureC (QA637_12705); urease subunit beta: QA637_12720; urease subunit gamma: QA637_12730.
- HCO3- <=> CO2. HCO3- + H+ <=> CO2 + H2O (R10092, EC 4.2.1.1). Catalysed by carbonic anhydrase: QA637_16575; carbonic anhydrase: QA637_30145.
- alpha-Maltose 1-phosphate <=> Amylose. alpha-Maltose 1-phosphate + Amylose(n) <=> Orthophosphate + Amylose(n+2) (R09994, EC 2.4.99.16). Catalysed by starch synthase (maltosyl-transferring): QA637_28305.
- Starch <=> Dextrin. Starch <=> Dextrin + Maltose (R02112, EC 3.2.1.1). Catalysed by maltose alpha-D-glucosyltransferase / alpha-amylase: treS (QA637_28300).
- Maltodextrin <=> Maltose. Maltodextrin + H2O <=> Maltose (R11262, EC 3.2.1.1). Catalysed by maltose alpha-D-glucosyltransferase / alpha-amylase: treS.
- Maltose <=> D-Glucose. Maltose + H2O <=> 2 D-Glucose (R00028, EC 3.2.1.20). Catalysed by alpha-glucosidase: QA637_01535, QA637_12030.
- Maltose <=> alpha,alpha-Trehalose (R01557, EC 5.4.99.16). Catalysed by maltose alpha-D-glucosyltransferase / alpha-amylase: treS.
- Tetrahydrobiopterin <=> 4a-Hydroxytetrahydrobiopterin. L-Phenylalanine + Tetrahydrobiopterin + Oxygen <=> L-Tyrosine + 4a-Hydroxytetrahydrobiopterin (R07211, EC 1.14.16.1). Catalysed by phenylalanine-4-hydroxylase: QA637_04345.
- 4a-Hydroxytetrahydrobiopterin <=> Dihydrobiopterin. 4a-Hydroxytetrahydrobiopterin <=> Dihydrobiopterin + H2O (R04734, EC 4.2.1.96). Catalysed by 4a-hydroxytetrahydrobiopterin dehydratase: QA637_09180, QA637_16190.
- Tetrahydrobiopterin <=> 7,8-Dihydrobiopterin. Tetrahydrobiopterin + NADP+ <=> 7,8-Dihydrobiopterin + NADPH + H+ (R11765, EC 1.5.1.3). Catalysed by dihydrofolate reductase: QA637_10660.
- Naringenin <=> Naringenin 7-O-beta-D-glucoside. Naringenin 7-O-beta-D-glucoside + H2O <=> Naringenin + beta-D-Glucose (R13081, EC 3.2.1.21). Catalysed by beta-glucosidase: QA637_14650.
- (S)-4-Hydroxymandelonitrile <=> Dhurrin. Dhurrin + H2O <=> (S)-4-Hydroxymandelonitrile + beta-D-Glucose (R10035, EC 3.2.1.21). Catalysed by beta-glucosidase: QA637_14650.
- Reduced FMN <=> FMN. Reduced FMN + NADP+ <=> FMN + NADPH + H+ (R05706, EC 1.5.1.38). Catalysed by FMN reductase: msuE.
- Reduced FMN <=> Dimethylbenzimidazole. Reduced FMN + Oxygen <=> Dimethylbenzimidazole + D-Erythrose 4-phosphate + H2O (R09083, EC 1.13.11.79). Catalysed by 5,6-dimethylbenzimidazole synthase: bluB (QA637_07800).
- Reduced FMN <=> Prenylated FMNH2. Dimethylallyl phosphate + Reduced FMN <=> Prenylated FMNH2 + Orthophosphate (R11225, EC 2.5.1.129). Catalysed by flavin prenyltransferase: QA637_20050.
- L-Ribulose 5-phosphate <=> L-Ribulose. ATP + L-Ribulose <=> ADP + L-Ribulose 5-phosphate (R02439, EC 2.7.1.16). Catalysed by ribulokinase: QA637_22550.
- Formaldehyde <=> S-(Hydroxymethyl)glutathione. Glutathione + Formaldehyde <=> S-(Hydroxymethyl)glutathione (R06982, EC 4.4.1.22). Catalysed by S-(hydroxymethyl)glutathione synthase: gfa (QA637_09960), gfa (QA637_17250), gfa (QA637_25225).
- S-(Hydroxymethyl)glutathione <=> S-Formylglutathione. S-(Hydroxymethyl)glutathione + NAD+ <=> S-Formylglutathione + NADH + H+ (R06983, EC 1.1.1.284). Catalysed by S-(hydroxymethyl)glutathione dehydrogenase / alcohol dehydrogenase: QA637_05150, QA637_22570, QA637_25275.
- S-Formylglutathione <=> Formate. S-Formylglutathione + H2O <=> Formate + Glutathione (R00527, EC 3.1.2.12). Catalysed by S-formylglutathione hydrolase: fghA (QA637_05135), fghA (QA637_25270).
- N-Methyl-L-glutamate <=> Formaldehyde. N-Methyl-L-glutamate + Acceptor + H2O <=> L-Glutamate + Formaldehyde + Reduced acceptor (R00609, EC 1.5.99.5). Catalysed by methylglutamate dehydrogenase subunit A: QA637_12795, QA637_24565; methylglutamate dehydrogenase subunit B: QA637_12790, QA637_24560; methylglutamate dehydrogenase subunit C: QA637_12785, QA637_24555; methylglutamate dehydrogenase subunit D: QA637_12780.
- Molybdoenzyme molybdenum cofactor <=> Guanylyl molybdenum cofactor. Molybdoenzyme molybdenum cofactor + GTP <=> Guanylyl molybdenum cofactor + Diphosphate (R11581, EC 2.7.7.77). Catalysed by molybdenum cofactor guanylyltransferase: mobA (QA637_07925).
- Molybdoenzyme molybdenum cofactor <=> Cytidylyl molybdenum cofactor. Molybdoenzyme molybdenum cofactor + CTP <=> Cytidylyl molybdenum cofactor + Diphosphate (R11582, EC 2.7.7.76). Catalysed by molybdenum cofactor cytidylyltransferase: QA637_07345.
- 5-Oxoproline <=> L-Glutamate. ATP + 5-Oxoproline + 2 H2O <=> ADP + Orthophosphate + L-Glutamate (R00251, EC 3.5.2.9). Catalysed by 5-oxoprolinase (ATP-hydrolysing): QA637_19355.
- Propanoate <=> Propanoyl-CoA. ATP + Propanoate + CoA <=> ADP + Orthophosphate + Propanoyl-CoA (R00920, EC 6.2.1.13). Catalysed by acetate---CoA ligase (ADP-forming): QA637_06560.
- Propanoate <=> Propanoyl-CoA. ATP + Propanoate + CoA <=> AMP + Diphosphate + Propanoyl-CoA (R00925, EC 6.2.1.1, 6.2.1.17). Catalysed by acetyl-CoA synthetase: QA637_13350, acs; propionyl-CoA synthetase: QA637_16630.
- Propanoate <=> Propanoyl phosphate. ATP + Propanoate <=> ADP + Propanoyl phosphate (R01353, EC 2.7.2.1). Catalysed by acetate kinase: QA637_24140.
- myo-Inositol 4-phosphate <=> myo-Inositol. myo-Inositol 4-phosphate + H2O <=> myo-Inositol + Orthophosphate (R01186, EC 3.1.3.25). Catalysed by myo-inositol-1(or 4)-monophosphatase: QA637_02060, QA637_14080.
- Glycerone <=> Glycerone phosphate. Phosphoenolpyruvate + Glycerone <=> Pyruvate + Glycerone phosphate (R01012, EC 2.7.1.121). Catalysed by phosphoenolpyruvate---glycerone phosphotransferase subunit DhaK: QA637_19635, dhaK (QA637_21740); phosphoenolpyruvate---glycerone phosphotransferase subunit DhaL: QA637_19640, dhaL (QA637_21715); phosphoenolpyruvate---glycerone phosphotransferase subunit DhaM: dhaM (QA637_21720).
- 4-Aminobutyraldehyde <=> 4-Aminobutanoate. 4-Aminobutyraldehyde + NADP+ + H2O <=> 4-Aminobutanoate + NADPH + H+ (R01986, EC 1.2.1.3). Catalysed by aldehyde dehydrogenase (NAD+): QA637_12895, QA637_24710, QA637_25485.
- 4-Aminobutyraldehyde <=> 4-Aminobutanoate. 4-Aminobutyraldehyde + NAD+ + H2O <=> 4-Aminobutanoate + NADH + H+ (R02549, EC 1.2.1.19, 1.2.1.3). Catalysed by aldehyde dehydrogenase (NAD+): QA637_12895, QA637_24710, QA637_25485; aminobutyraldehyde dehydrogenase: QA637_11350.
- 5-Hydroxy-N-formylkynurenine <=> 5-Hydroxykynurenine. 5-Hydroxy-N-formylkynurenine + H2O <=> 5-Hydroxykynurenine + Formate (R04911, EC 3.5.1.9). Catalysed by arylformamidase: QA637_22575.
- 3,4-Dihydroxymandelaldehyde <=> 3,4-Dihydroxyphenylethyleneglycol. 3,4-Dihydroxyphenylethyleneglycol + NAD+ <=> 3,4-Dihydroxymandelaldehyde + NADH + H+ (R04880, EC 1.1.1.1). Catalysed by alcohol dehydrogenase: QA637_03025, QA637_08315, QA637_28875; S-(hydroxymethyl)glutathione dehydrogenase / alcohol dehydrogenase: QA637_05150, QA637_22570, QA637_25275; alcohol dehydrogenase, propanol-preferring: QA637_20375, adhP.
- Creatinine <=> Creatine. Creatinine + H2O <=> Creatine (R01884, EC 3.5.2.10). Catalysed by creatinine amidohydrolase: QA637_14540.
- Creatinine <=> N-Methylhydantoin. Creatinine + H2O <=> N-Methylhydantoin + Ammonia (R02922, EC 3.5.4.21). Catalysed by cytosine/creatinine deaminase: QA637_23620.
- N-Methylhydantoin <=> N-Carbamoylsarcosine. ATP + N-Methylhydantoin + 2 H2O <=> ADP + Orthophosphate + N-Carbamoylsarcosine (R03187, EC 3.5.2.14). Catalysed by N-methylhydantoinase A: QA637_11505; N-methylhydantoinase B: QA637_11500.
- L-Glutamate 5-semialdehyde <=> L-Glutamate. L-Glutamate 5-semialdehyde + NAD+ + H2O <=> L-Glutamate + NADH + H+ (R00245, EC 1.2.1.88). Catalysed by RHH-type transcriptional regulator, proline utilization regulon repressor / proline dehydrogenase / delta 1-pyrroline-5-carboxylate dehydrogenase: putA.
- 3'-Phosphoadenylyl sulfate <=> Adenylyl sulfate. 3'-Phosphoadenylyl sulfate + H2O <=> Adenylyl sulfate + Orthophosphate (R00508, EC 3.1.3.7). Catalysed by 3'(2'), 5'-bisphosphate nucleotidase: cysQ (QA637_12800), cysQ (QA637_20645).
- Parapyruvate <=> Pyruvate. Parapyruvate <=> 2 Pyruvate (R00008, EC 4.1.3.17). Catalysed by 4-hydroxy-4-methyl-2-oxoglutarate aldolase: QA637_25700.
- Galactitol <=> D-Tagatose. Galactitol + NAD+ <=> D-Tagatose + NADH + H+ (R02928, EC 1.1.1.16). Catalysed by galactitol 2-dehydrogenase / sorbitol dehydrogenase: QA637_12560.
- D-Galactose <=> D-Galactono-1,4-lactone. D-Galactose + NAD+ <=> D-Galactono-1,4-lactone + NADH + H+ (R01094, EC 1.1.1.48). Catalysed by D-galactose 1-dehydrogenase: QA637_03915; galactose dehydrogenase: QA637_02145.
- D-Galactose <=> D-Galactono-1,4-lactone. D-Galactose + NADP+ <=> D-Galactono-1,4-lactone + NADPH + H+ (R01097, EC 1.1.1.120, 1.1.1.48). Catalysed by D-galactose 1-dehydrogenase: QA637_03915; galactose dehydrogenase: QA637_02145.
- Arabinan <=> L-Arabinose. Arabinan + H2O <=> Arabinan + L-Arabinose (R01762, EC 3.2.1.55). Catalysed by alpha-L-arabinofuranosidase: QA637_21930.
- Lactose <=> alpha-D-Glucose + D-Galactose. Lactose + H2O <=> alpha-D-Glucose + D-Galactose (R01678, EC 3.2.1.23). Catalysed by beta-galactosidase: QA637_19650.
- Raffinose <=> Sucrose. Raffinose + H2O <=> D-Galactose + Sucrose (R01103, EC 3.2.1.22). Catalysed by alpha-galactosidase: QA637_19695, QA637_19720.
- Raffinose <=> Melibiose. Raffinose + H2O <=> Melibiose + D-Fructose (R02410, EC 3.2.1.26). Catalysed by beta-fructofuranosidase: QA637_22135, QA637_29015.
- Melibiose <=> D-Glucose. Melibiose + H2O <=> D-Galactose + D-Glucose (R01101, EC 3.2.1.22). Catalysed by alpha-galactosidase: QA637_19695, QA637_19720.
- Stachyose <=> D-Gal alpha 1->6D-Gal alpha 1->6D-Glucose. Stachyose + H2O <=> D-Gal alpha 1->6D-Gal alpha 1->6D-Glucose + D-Fructose (R03635, EC 3.2.1.26). Catalysed by beta-fructofuranosidase: QA637_22135, QA637_29015.
- D-Gal alpha 1->6D-Gal alpha 1->6D-Glucose <=> D-Galactose. D-Gal alpha 1->6D-Gal alpha 1->6D-Glucose + H2O <=> D-Galactose + Melibiose (R05549, EC 3.2.1.22). Catalysed by alpha-galactosidase: QA637_19695, QA637_19720.
- Raffinose <=> Stachyose. Stachyose + H2O <=> Raffinose + D-Galactose (R03634, EC 3.2.1.22). Catalysed by alpha-galactosidase: QA637_19695, QA637_19720.
- sn-Glycerol 3-phosphate <=> Glycerone phosphate. sn-Glycerol 3-phosphate + NAD+ <=> Glycerone phosphate + NADH + H+ (R00842, EC 1.1.1.94). Catalysed by glycerol-3-phosphate dehydrogenase (NAD(P)+): QA637_15605.
- sn-Glycerol 3-phosphate <=> Glycerone phosphate. sn-Glycerol 3-phosphate + NADP+ <=> Glycerone phosphate + NADPH + H+ (R00844, EC 1.1.1.94). Catalysed by glycerol-3-phosphate dehydrogenase (NAD(P)+): QA637_15605.
- sn-Glycerol 3-phosphate <=> Glycerol. ATP + Glycerol <=> ADP + sn-Glycerol 3-phosphate (R00847, EC 2.7.1.30). Catalysed by glycerol kinase: glpK (QA637_12090).
- sn-Glycerol 3-phosphate <=> Glycerone phosphate. sn-Glycerol 3-phosphate + FAD <=> Glycerone phosphate + FADH2 (R00848, EC 1.1.5.3). Catalysed by glycerol-3-phosphate dehydrogenase: glpD (QA637_15320).
- sn-Glycerol 3-phosphate <=> 1-Acyl-sn-glycerol 3-phosphate. Acyl phosphate + sn-Glycerol 3-phosphate <=> 1-Acyl-sn-glycerol 3-phosphate + Orthophosphate (R12241, EC 2.3.1.275). Catalysed by acyl phosphate:glycerol-3-phosphate acyltransferase: plsY (QA637_04670).
- 1,2-Diacyl-sn-glycerol <=> Phosphatidate. ATP + 1,2-Diacyl-sn-glycerol <=> ADP + Phosphatidate (R02240, EC 2.7.1.107). Catalysed by diacylglycerol kinase (ATP): QA637_08000.
- N-Acetyl-D-glucosamine 6-phosphate <=> D-Glucosamine 6-phosphate. N-Acetyl-D-glucosamine 6-phosphate + H2O <=> D-Glucosamine 6-phosphate + Acetate (R02059, EC 3.5.1.25). Catalysed by N-acetylglucosamine-6-phosphate deacetylase: nagA (QA637_17720).
- N-Acetyl-D-glucosamine 6-phosphate <=> N-Acetyl-D-mannosamine 6-phosphate (R02087, EC 5.1.3.9). Catalysed by N-acetylmannosamine-6-phosphate 2-epimerase / N-acetylmannosamine kinase: QA637_23065.
- N-Acetyl-D-glucosamine 6-phosphate <=> N-Acetylmuramic acid 6-phosphate. (R)-Lactate + N-Acetyl-D-glucosamine 6-phosphate <=> N-Acetylmuramic acid 6-phosphate + H2O (R08555, EC 4.2.1.126). Catalysed by N-acetylmuramic acid 6-phosphate etherase: QA637_17700.
- 1-Aminocyclopropane-1-carboxylate <=> 2-Oxobutanoate. 1-Aminocyclopropane-1-carboxylate + H2O <=> 2-Oxobutanoate + Ammonia (R00997, EC 3.5.99.7). Catalysed by 1-aminocyclopropane-1-carboxylate deaminase: QA637_29935, QA637_29975.
- Lactosylceramide <=> Globotriaosylceramide. H2O + Globotriaosylceramide <=> D-Galactose + Lactosylceramide (R05961, EC 3.2.1.22). Catalysed by alpha-galactosidase: QA637_19695, QA637_19720.
- Globotriaosylceramide <=> Globoside. H2O + Globoside <=> N-Acetyl-D-galactosamine + Globotriaosylceramide (R05963, EC 3.2.1.52). Catalysed by hexosaminidase: QA637_24490.
- GM3 <=> GM2. GM2 + H2O <=> GM3 + N-Acetyl-D-galactosamine (R06004, EC 3.2.1.52). Catalysed by hexosaminidase: QA637_24490.
- Pectate <=> 4-(4-Deoxy-alpha-D-gluc-4-enuronosyl)-D-galacturonate. Pectate <=> 4-(4-Deoxy-alpha-D-gluc-4-enuronosyl)-D-galacturonate + Pectate (R02361, EC 4.2.2.2). Catalysed by pectate lyase: QA637_20740.
- 5-Dehydro-4-deoxy-D-glucuronate <=> (4S)-4,6-Dihydroxy-2,5-dioxohexanoate (R04383, EC 5.3.1.17). Catalysed by 4-deoxy-L-threo-5-hexosulose-uronate ketol-isomerase: kduI (QA637_20980).
- 4-Deoxy-L-threo-hex-4-enopyranuronate <=> 5-Dehydro-4-deoxy-D-glucuronate (R13196, EC 4.2.99.25). Catalysed by unsaturated pyranuronate lyase: QA637_20970.
- CDP-diacylglycerol <=> Phosphatidylglycerophosphate. CDP-diacylglycerol + sn-Glycerol 3-phosphate <=> CMP + Phosphatidylglycerophosphate (R01801, EC 2.7.8.5). Catalysed by CDP-diacylglycerol---glycerol-3-phosphate 3-phosphatidyltransferase: pgsA (QA637_03985).
- Cardiolipin <=> Phosphatidylglycerol. 2 Phosphatidylglycerol <=> Cardiolipin + Glycerol (R07390, EC 2.7.8.-). Catalysed by cardiolipin synthase A/B: QA637_05805.
- Cardiolipin <=> Phosphatidylglycerol. Phosphatidylglycerol + Phosphatidylethanolamine <=> Cardiolipin + Ethanolamine (R11062, EC 2.7.8.-). Catalysed by cardiolipin synthase C: QA637_04410.
- D-Glucose 6-phosphate <=> D-Glucose. ATP + D-Glucose <=> ADP + D-Glucose 6-phosphate (R00299, EC 2.7.1.2). Catalysed by glucokinase: QA637_17515.
- D-Glucose 6-phosphate <=> D-Fructose 6-phosphate (R00771, EC 5.3.1.9). Catalysed by glucose-6-phosphate isomerase: pgi.
- D-Glucose 6-phosphate <=> 1D-myo-Inositol 3-phosphate (R07324, EC 5.5.1.4). Catalysed by myo-inositol-1-phosphate synthase: QA637_27830.
- D-Ornithine <=> 5-Amino-2-oxopentanoic acid. D-Ornithine + 2-Oxo acid <=> 5-Amino-2-oxopentanoic acid + D-Amino acid (R02459, EC 2.6.1.21). Catalysed by D-alanine transaminase: QA637_05530.
- Lactosylceramide <=> Glucosylceramide. Lactosylceramide + H2O <=> Glucosylceramide + D-Galactose (R03355, EC 3.2.1.23). Catalysed by beta-galactosidase: QA637_19650.
- Lactosylceramide sulfate <=> Gangliotriaosylceramide-II3 sulfate. Gangliotriaosylceramide-II3 sulfate + H2O <=> Lactosylceramide sulfate + N-Acetyl-D-galactosamine (R12963, EC 3.2.1.52). Catalysed by hexosaminidase: QA637_24490.
- Glutathione <=> Cys-Gly. Glutathione + H2O <=> Cys-Gly + L-Glutamate (R00494, EC 3.4.19.13). Catalysed by gamma-glutamyltranspeptidase / glutathione hydrolase: ggt (QA637_02825), ggt (QA637_27565).
- Cys-Gly <=> Glycine + L-Cysteine. Cys-Gly + H2O <=> L-Cysteine + Glycine (R00899, EC 3.4.11.1, 3.4.11.2). Catalysed by leucyl aminopeptidase: QA637_03905, QA637_17465; aminopeptidase N: pepN (QA637_03335).
- Glutathione <=> (5-L-Glutamyl)-L-amino acid. Glutathione + L-Amino acid <=> Cys-Gly + (5-L-Glutamyl)-L-amino acid (R01262, EC 2.3.2.2). Catalysed by gamma-glutamyltranspeptidase / glutathione hydrolase: ggt.
- Glutathione <=> R-S-Glutathione. RX + Glutathione <=> Halide + R-S-Glutathione (R03522, EC 2.5.1.18). Catalysed by glutathione S-transferase: QA637_02935, QA637_02955, QA637_09425, QA637_09685, QA637_09755, QA637_10135, QA637_10175, QA637_10665, QA637_16330, QA637_18355, QA637_18460, QA637_19365, QA637_26745, QA637_27275.
- R-S-Glutathione <=> R-S-Cysteinylglycine. R-S-Glutathione + H2O <=> R-S-Cysteinylglycine + L-Glutamate (R03916, EC 2.3.2.2). Catalysed by gamma-glutamyltranspeptidase / glutathione hydrolase: ggt.
- R-S-Cysteinylglycine <=> S-Substituted L-cysteine. R-S-Cysteinylglycine + H2O <=> S-Substituted L-cysteine + Glycine (R04951, EC 3.4.11.1, 3.4.11.2). Catalysed by leucyl aminopeptidase: QA637_03905, QA637_17465; aminopeptidase N: pepN.
- Glutathione disulfide <=> Glutathione. 2 Glutathione + NADP+ <=> Glutathione disulfide + NADPH + H+ (R00115, EC 1.8.1.7). Catalysed by glutathione reductase (NADPH): gor (QA637_07855).
- Glutathione <=> 5-Oxoproline + Cys-Gly. Glutathione <=> Cys-Gly + 5-Oxoproline (R11861, EC 4.3.2.7). Catalysed by glutathione-specific gamma-glutamylcyclotransferase: QA637_13495, QA637_18565.
- Glutathione disulfide <=> Glutathione. 2 Glutathione + ROOH <=> Glutathione disulfide + H2O + ROH (R12578, EC 1.11.1.27). Catalysed by glutaredoxin/glutathione-dependent peroxiredoxin: QA637_02665.
- Tetrathionate <=> Thiosulfate. Tetrathionate + 2 e- <=> 2 Thiosulfate (R10150). Catalysed by tetrathionate reductase subunit B: QA637_22400.
- L-Fucose <=> L-Fucono-1,5-lactone. L-Fucose + NAD+ <=> L-Fucono-1,5-lactone + NADH + H+ (R08926, EC 1.1.1.122). Catalysed by D-threo-aldose 1-dehydrogenase: QA637_16795.
- L-Fucono-1,5-lactone <=> L-Fuconate. L-Fucono-1,5-lactone + H2O <=> L-Fuconate (R10689, EC 3.1.1.120). Catalysed by L-fucono-1,5-lactonase: QA637_16820.
- Nitroalkane <=> Nitrite. Ethylnitronate + Oxygen + Reduced FMN <=> Acetaldehyde + Nitrite + FMN + H2O (R00025, EC 1.13.12.16). Catalysed by nitronate monooxygenase: QA637_00650, QA637_23960.
- Peptide <=> L-Proline. Peptide + H2O <=> L-Proline + Peptide (R00135, EC 3.4.11.5). Catalysed by proline iminopeptidase: pip (QA637_03725).
- (R)-Malate <=> Pyruvate. (R)-Malate + NAD+ <=> Pyruvate + CO2 + NADH + H+ (R00215, EC 1.1.1.83). Catalysed by tartrate dehydrogenase/decarboxylase / D-malate dehydrogenase: QA637_25490.
- 4-Carboxy-4-hydroxy-2-oxoadipate <=> Oxaloacetate. 4-Carboxy-4-hydroxy-2-oxoadipate <=> Oxaloacetate + Pyruvate (R00350, EC 4.1.3.17). Catalysed by 4-hydroxy-4-methyl-2-oxoglutarate aldolase: QA637_25700.
- 4-Hydroxy-2-oxoglutarate <=> Glyoxylate. 4-Hydroxy-2-oxoglutarate <=> Pyruvate + Glyoxylate (R00470, EC 4.1.3.42). Catalysed by 2-dehydro-3-deoxyphosphogluconate aldolase / (4S)-4-hydroxy-2-oxoglutarate aldolase: QA637_14610.
- Nitrile <=> Ammonia. Nitrile + 2 H2O <=> Carboxylate + Ammonia (R00540, EC 3.5.5.1). Catalysed by nitrilase: QA637_23850.
- L-Asparagine <=> L-Aspartate. ATP + L-Aspartate + L-Glutamine + H2O <=> AMP + Diphosphate + L-Asparagine + L-Glutamate (R00578, EC 6.3.5.4). Catalysed by asparagine synthase (glutamine-hydrolysing): asnB (QA637_17260).
- ITP <=> IMP. ITP + H2O <=> IMP + Diphosphate (R00720, EC 3.6.1.66). Catalysed by XTP/dITP diphosphohydrolase: rdgB; nucleoside triphosphate diphosphatase: mazG.
- ITP <=> IDP. ATP + IDP <=> ADP + ITP (R00722, EC 2.7.4.6). Catalysed by nucleoside-diphosphate kinase: ndk.
- Ethanol <=> Acetaldehyde. Ethanol + NADP+ <=> Acetaldehyde + NADPH + H+ (R00746, EC 1.1.1.2). Catalysed by alcohol dehydrogenase (NADP+): QA637_13645.
- Ethanol <=> Acetaldehyde. Ethanol + NAD+ <=> Acetaldehyde + NADH + H+ (R00754, EC 1.1.1.1). Catalysed by alcohol dehydrogenase: QA637_03025, QA637_08315, QA637_28875; S-(hydroxymethyl)glutathione dehydrogenase / alcohol dehydrogenase: QA637_05150, QA637_22570, QA637_25275; alcohol dehydrogenase, propanol-preferring: QA637_20375, adhP.
- Mannitol <=> D-Fructose. Mannitol + NAD+ <=> D-Fructose + NADH + H+ (R00868, EC 1.1.1.67). Catalysed by mannitol 2-dehydrogenase: QA637_12555.
- D-Sorbitol <=> D-Fructose. D-Sorbitol + NAD+ <=> D-Fructose + NADH + H+ (R00875, EC 1.1.1.-). Catalysed by galactitol 2-dehydrogenase / sorbitol dehydrogenase: QA637_12560.
- D-Ribose <=> D-Ribose 5-phosphate. ATP + D-Ribose <=> ADP + D-Ribose 5-phosphate (R01051, EC 2.7.1.15). Catalysed by ribokinase: QA637_00270.
- O-Acetyl-L-homoserine <=> L-Homocysteine. O-Acetyl-L-homoserine + Hydrogen sulfide <=> L-Homocysteine + Acetate (R01287, EC 2.5.1.49). Catalysed by O-acetylhomoserine (thiol)-lyase: QA637_04385.
- Acyl-[acyl-carrier protein] <=> trans-2,3-Dehydroacyl-[acyl-carrier protein]. Acyl-[acyl-carrier protein] + NADP+ <=> trans-2,3-Dehydroacyl-[acyl-carrier protein] + NADPH + H+ (R01404, EC 1.3.1.10). Catalysed by enoyl-[acyl-carrier protein] reductase I: fabI.
- 5-Methylcytosine <=> Thymine. 5-Methylcytosine + H2O <=> Thymine + Ammonia (R01411, EC 3.5.4.1). Catalysed by cytosine/creatinine deaminase: QA637_23620.
- 1,4-beta-D-Xylan <=> D-Xylose. D-Xylose + 1,4-beta-D-Xylan <=> 1,4-beta-D-Xylan + H2O (R01433, EC 3.2.1.37). Catalysed by xylan 1,4-beta-xylosidase: QA637_08160.
- D-Xylonate <=> 2-Dehydro-3-deoxy-D-xylonate. D-Xylonate <=> 2-Dehydro-3-deoxy-D-xylonate + H2O (R02429, EC 4.2.1.82). Catalysed by xylonate dehydratase: QA637_28365.
- D-Xylose <=> D-Xylulose (R01432, EC 5.3.1.5). Catalysed by xylose isomerase: xylA.
- Cob(I)alamin <=> Cobamide coenzyme. ATP + Cob(I)alamin <=> Triphosphate + Cobamide coenzyme (R01492, EC 2.5.1.17). Catalysed by cob(I)alamin adenosyltransferase: QA637_13405; cob(I)alamin adenosyltransferase: cobO.
- Deoxycytidine <=> dCMP. dCMP + H2O <=> Deoxycytidine + Orthophosphate (R01664, EC 3.1.3.5, 3.1.3.89). Catalysed by 5'/3'-nucleotidase: surE; 5'-nucleotidase: QA637_03665; 5'-nucleotidase / UDP-sugar diphosphatase: QA637_14215.
- Pyridoxal <=> Pyridoxamine. Pyridoxamine + H2O + Oxygen <=> Pyridoxal + Ammonia + Hydrogen peroxide (R01710, EC 1.4.3.5). Catalysed by pyridoxamine 5'-phosphate oxidase: pdxH.
- Pyridoxal <=> Pyridoxine. Pyridoxine + Oxygen <=> Pyridoxal + Hydrogen peroxide (R01711, EC 1.4.3.5). Catalysed by pyridoxamine 5'-phosphate oxidase: pdxH.
- (R)-S-Lactoylglutathione <=> (R)-Lactate. (R)-S-Lactoylglutathione + H2O <=> Glutathione + (R)-Lactate (R01736, EC 3.1.2.6). Catalysed by hydroxyacylglutathione hydrolase: QA637_11660, gloB (QA637_13520).
- O-Acetyl-L-homoserine <=> L-Homoserine. Acetyl-CoA + L-Homoserine <=> CoA + O-Acetyl-L-homoserine (R01776, EC 2.3.1.31). Catalysed by homoserine O-succinyltransferase/O-acetyltransferase: metA.
- Quinate <=> 3-Dehydroquinate. Quinate + NAD+ <=> 3-Dehydroquinate + NADH + H+ (R01872, EC 1.1.1.24). Catalysed by quinate/shikimate dehydrogenase (NAD+): QA637_20350.
- D-Glucosamine <=> D-Glucosamine 6-phosphate. ATP + D-Glucosamine <=> ADP + D-Glucosamine 6-phosphate (R01961, EC 2.7.1.8). Catalysed by glucosamine kinase: QA637_17705.
- O-Acetyl-L-homoserine <=> L-Homocysteine. O-Acetyl-L-homoserine + Thiosulfate + Thioredoxin + H+ <=> L-Homocysteine + Sulfite + Thioredoxin disulfide + Acetate (R02026). Catalysed by cystathionine gamma-synthase: metB; O-acetylhomoserine (thiol)-lyase: QA637_04385.
- Imidazole-4-acetaldehyde <=> Imidazole-4-acetate. Imidazole-4-acetaldehyde + NAD+ + H2O <=> Imidazole-4-acetate + NADH + H+ (R04065, EC 1.2.1.3). Catalysed by aldehyde dehydrogenase (NAD+): QA637_12895, QA637_24710, QA637_25485.
- Mannitol <=> D-Mannitol 1-phosphate. D-Mannitol 1-phosphate + H2O <=> Mannitol + Orthophosphate (R02167, EC 3.1.3.22). Catalysed by mannitol-1-/sugar-/sorbitol-6-phosphatase: QA637_23970, QA637_29150.
- Nicotinamide-beta-riboside <=> Nicotinamide. Nicotinamide-beta-riboside + Orthophosphate <=> Nicotinamide + alpha-D-Ribose 1-phosphate (R02294, EC 2.4.2.1). Catalysed by purine-nucleoside phosphorylase: QA637_17365.
- Nicotinamide-beta-riboside <=> Nicotinamide D-ribonucleotide. Nicotinamide D-ribonucleotide + H2O <=> Nicotinamide-beta-riboside + Orthophosphate (R02323, EC 3.1.3.5). Catalysed by 5'/3'-nucleotidase: surE; 5'-nucleotidase / UDP-sugar diphosphatase: QA637_14215.
- Nicotinamide D-ribonucleotide <=> NAD+. NAD+ + H2O <=> AMP + Nicotinamide D-ribonucleotide (R00103, EC 3.6.1.22, 3.6.1.9). Catalysed by NAD+ diphosphatase: nudC; nucleoside triphosphate diphosphatase: mazG.
- Nicotinamide D-ribonucleotide <=> NAD+. ATP + Nicotinamide D-ribonucleotide <=> Diphosphate + NAD+ (R00137, EC 2.7.7.18). Catalysed by nicotinate-nucleotide adenylyltransferase: QA637_15825.
